Model Exported from COBRA Toolbox (rangel10/tesis-repo): Histidine Metabolism
Organism: Saccharomyces cerevisiae S288C
14 reactions and 16 genes.

1. Allantoinase (ALLTN), EC 3.5.2.5
   Allantoin + H2O ⇌ Allantoate + H+  (cytoplasm)
   Genes: DAL1 [YIR027C]

2. Allantoate amidinohydrolase  reversible (ALLTAHr), EC 3.5.3.4
   Allantoate + H2O ⇌ (-)-Ureidoglycolate + Urea  (cytoplasm)
   Genes: DAL2 [YIR029W]

3. Ureidoglycolate hydrolase (UGLYCH), EC 3.5.1.116, 3.5.3.19
   H2O + 2 H+ + (-)-Ureidoglycolate ⇌ CO2 + Glyoxylate + 2 Ammonium  (cytoplasm)
   Genes: DAL3 [YIR032C]

4. Phosphoribosylpyrophosphate synthetase (PRPPS), EC 2.7.6.1
   ATP + Alpha-D-Ribose 5-phosphate ⇌ AMP + H+ + 5-Phospho-alpha-D-ribose 1-diphosphate  (cytoplasm)
   Genes: PRS2 [YER099C] or PRS5 [YOL061W] or PRS4 [YBL068W] or PRS3 [YHL011C] or PRS1 [YKL181W]

5. ATP phosphoribosyltransferase (ATPPRT), EC 2.4.2.17
   ATP + 5-Phospho-alpha-D-ribose 1-diphosphate → Diphosphate + 1-(5-Phosphoribosyl)-ATP  (cytoplasm)
   Genes: HIS1 [YER055C]

6. Phosphoribosyl-ATP pyrophosphatase (PRATPP), EC 3.6.1.31
   H2O + 1-(5-Phosphoribosyl)-ATP → H+ + Diphosphate + 1-(5-Phosphoribosyl)-AMP  (cytoplasm)
   Genes: HIS4 [YCL030C]

7. Phosphoribosyl-AMP cyclohydrolase (PRAMPC), EC 3.5.4.19
   H2O + 1-(5-Phosphoribosyl)-AMP → 1-(5-Phosphoribosyl)-5-[(5-phosphoribosylamino)methylideneamino]imidazole-4-carboxamide  (cytoplasm)
   Genes: HIS4 [YCL030C]

8. 1-(5-phosphoribosyl)-5-[(5-phosphoribosylamino)methylideneamino)imidazole-4-carboxamide isomerase (PRMICI), EC 5.3.1.16
   1-(5-Phosphoribosyl)-5-[(5-phosphoribosylamino)methylideneamino]imidazole-4-carboxamide → 5-[(5-phospho-1-deoxyribulos-1-ylamino)methylideneamino]-1-(5-phosphoribosyl)imidazole-4-carboxamide  (cytoplasm)
   Genes: HIS6 [YIL020C]

9. Imidazole-glycerol-3-phosphate synthase (IG3PS), EC 2.4.2.-, 4.1.3.-, 4.3.2.
   L-Glutamine + 5-[(5-phospho-1-deoxyribulos-1-ylamino)methylideneamino]-1-(5-phosphoribosyl)imidazole-4-carboxamide → 5-Amino-1-(5-Phospho-D-ribosyl)imidazole-4-carboxamide + D-erythro-1-(Imidazol-4-yl)glycerol 3-phosphate + L-Glutamate + H+  (cytoplasm)
   Genes: HIS7 [YBR248C]

10. Imidazoleglycerol-phosphate dehydratase (IGPDH), EC 4.2.1.19
   D-erythro-1-(Imidazol-4-yl)glycerol 3-phosphate → H2O + 3-(Imidazol-4-yl)-2-oxopropyl phosphate  (cytoplasm)
   Genes: HIS3 [YOR202W]

11. Histidinol-phosphate transaminase (HSTPT), EC 2.6.1.9
   L-Glutamate + 3-(Imidazol-4-yl)-2-oxopropyl phosphate → 2-Oxoglutarate + L-Histidinol phosphate  (cytoplasm)
   Genes: HIS5 [YIL116W]

12. Histidinol-phosphatase (HISTP), EC 3.1.3.15
   H2O + L-Histidinol phosphate → L-Histidinol + Phosphate  (cytoplasm)
   Genes: HIS2 [YFR025C]

13. Histidinol dehydrogenase (HISTD), EC 1.1.1.23
   H2O + L-Histidinol + 2 NAD+ → 3 H+ + L-Histidine + 2 NADH  (cytoplasm)
   Genes: HIS4 [YCL030C]

14. HnRNP arginine N methyltransferase (ARMT), EC 2.1.1.-
   S-Adenosyl-L-methionine + L-Histidine → N pai Methyl L histidine + S-Adenosyl-L-homocysteine + H+  (cytoplasm)
   Genes: HMT1 [YBR034C]